111015.3 (emmamglass/ProbioticsAndWomensHealth): Chlorocyclohexane and chlorobenzene degradation
Organism: Actinomyces radicidentis
7 reactions and 5 genes.
The model file names no subsystems; reactions are grouped by the subsystem or pathway that their identifiers have in BiGG, VMH, KEGG or MetaCyc, so a group may be only a fragment of its pathway.
Gene identifiers with a prefix, such as actz:CWT12_05720, appear to be sequence matches in KEGG and can belong to other species.

1. Chloroacetic acid halidohydrolase (rxn03599_c), EC 3.8.1.2, 3.8.1.3
   Chloroacetic acid + H2O <-> Cl- + Glycolate + H+  (cytosol)
   Genes: actz:CWT12_05720 or sbh:SBI_04223

2. 4-carboxymethylenebut-2-en-4-olide lactonohydrolase (rxn38509_c), EC 3.1.1.45
   trans-4-Carboxymethylenebut-2-en-4-olide + H2O <-> Maleylacetate + H+  (cytosol)
   Genes: llu:AKJ09_01258 or bop:AXW83_24190

3. 4-Carboxymethylenebut-2-en-4-olide lactonohydrolase (rxn38059_c), EC 3.1.1.45
   4-Carboxymethylenebut-2-en-4-olide + H2O <-> H+ + Maleylacetate  (cytosol)
   Genes: llu:AKJ09_01258 or bop:AXW83_24190

4. 4-carboxymethylenebut-2-en-4-olide lactonohydrolase (rxn04650_c), EC 3.1.1.45
   2,5-Dichloro-carboxymethylenebut-2-en-4-olide + H2O -> 2,5-Dichloro-4-oxohex-2-enedioate + H+  (cytosol)
   Genes: llu:AKJ09_01258 or bop:AXW83_24190

5. 2,3,5-trichlorodienelactone lactonohydrolase (rxn15998_c), EC 3.1.1.45
   2,3,5-Trichlorodienelactone + H2O -> 2,3,5-Trichloromaleylacetate + H+  (cytosol)
   Genes: llu:AKJ09_01258 or bop:AXW83_24190

6. Protoanemonin lactonohydrolase (rxn03800_c), EC 3.1.1.45
   Protoanemonin + H2O <-> cis-Acetylacrylate + H+  (cytosol)
   Genes: llu:AKJ09_01258 or bop:AXW83_24190

7. rxn03706 (rxn03706_c), EC 1.13.11.2
   4-Chlorocatechol + O2 -> 5-Chloro-2-hydroxymuconic semialdehyde + H+  (cytosol)
   Genes: ard:AXF14_02370

Genes: actz:CWT12_05720, sbh:SBI_04223, llu:AKJ09_01258, bop:AXW83_24190, ard:AXF14_02370